Path2Models BMID000000141506: Pyrimidine metabolism
Organism: Prochlorococcus marinus (strain NATL1A)
60 reactions and 38 genes.
The model assigns no subsystems; reactions are grouped by the KEGG pathway of their KEGG reaction, so a group may be only a fragment of its pathway. Arrows are two-way because the pipeline did not curate directions.

1. ATP:UMP phosphotransferase (MNXR56029_i), EC 2.7.4.14, 2.7.4.22, 2.7.4.25, 2.7.4.4
   UDP + ADP <=> ATP + UMP(2-)  (intracellular)
   Genes: NATL1_05791 or NATL1_20401

2. UMP:diphosphate phospho-alpha-D-ribosyltransferase (MNXR56037_i), EC 2.4.2.9
   uracil + 5-phosphoribosyl diphosphate <=> diphosphate(3-) + UMP(2-)  (intracellular)
   Genes: NATL1_08141 or NATL1_18331

3. Orotidine-5'-phosphate:diphosphate phospho-alpha-D-ribosyl-transferase (MNXR55810_i), EC 2.4.2.10
   orotate + 5-phosphoribosyl diphosphate <=> diphosphate(3-) + orotidine 5'-phosphate(3-)  (intracellular)
   Genes: NATL1_03551

4. orotidine-5'-phosphate carboxy-lyase (UMP-forming) (MNXR3967_i), EC 4.1.1.23
   H(+) + orotidine 5'-phosphate(3-) <=> CO(2) + UMP(2-)  (intracellular)
   Genes: NATL1_17551

5. ATP:uridine 5'-phosphotransferase (MNXR5306_i), EC 2.7.1.48
   H(+) + ADP + UMP(2-) <=> uridine + ATP  (intracellular)
   Genes: NATL1_10701

6. UTP:uridine 5'-phosphotransferase (MNXR59210_i), EC 2.7.1.48
   2 H(+) + UDP + UMP(2-) <=> UTP (3-) + uridine  (intracellular)
   Genes: NATL1_10701

7. GTP:uridine 5'-phosphotransferase (MNXR56043_i), EC 2.7.1.48
   H(+) + uridine + GTP <=> H(+) + GDP(2-) + UMP(2-)  (intracellular)
   Genes: NATL1_10701

8. GTP:cytidine 5'-phosphotransferase (MNXR55181_i), EC 2.7.1.-, 2.7.1.48
   H(+) + cytidine + GTP <=> H(+) + GDP(2-) + CMP  (intracellular)
   Genes: NATL1_10701

9. ITP:uridine 5'-phosphotransferase (MNXR56044_i), EC 2.7.1.48
   2 H(+) + UMP(2-) + IDP <=> uridine + ITP(3-)  (intracellular)
   Genes: NATL1_10701

10. ITP:cytidine 5'-phosphotransferase (MNXR59209_i), EC 2.7.1.48
   2 H(+) + CMP + IDP <=> cytidine + ITP(3-)  (intracellular)
   Genes: NATL1_10701

11. ATP:cytidine 5'-phosphotransferase (MNXR1376_i), EC 2.7.1.-, 2.7.1.48, 2.7.1.76
   H(+) + CMP + ADP <=> ATP + cytidine  (intracellular)
   Genes: NATL1_10701

12. UTP:cytidine 5'-phosphotransferase (MNXR59163_i), EC 2.7.1.48
   2 H(+) + UDP + CMP <=> UTP (3-) + cytidine  (intracellular)
   Genes: NATL1_10701

13. dATP:cytidine 5'-phosphotransferase (MNXR59265_i), EC 2.7.1.48
   H(+) + CMP + dADP <=> dATP + cytidine  (intracellular)
   Genes: NATL1_10701

14. dGTP:cytidine 5'-phosphotransferase (MNXR59318_i), EC 2.7.1.48
   2 H(+) + CMP + dGDP <=> cytidine + dGTP(3-)  (intracellular)
   Genes: NATL1_10701

15. dTTP:cytidine 5'-phosphotransferase (MNXR59319_i), EC 2.7.1.48
   2 H(+) + dTDP + CMP <=> cytidine + dTTP(3-)  (intracellular)
   Genes: NATL1_10701

16. dCTP:cytidine 5'-phosphotransferase (MNXR59359_i), EC 2.7.1.48
   2 H(+) + CMP + dCDP <=> cytidine + dCTP(3-)  (intracellular)
   Genes: NATL1_10701

17. dUTP:cytidine 5'-phosphotransferase (MNXR59360_i), EC 2.7.1.48
   2 H(+) + CMP + dUDP <=> cytidine + dUTP(3-)  (intracellular)
   Genes: NATL1_10701

18. Cytidine-5'-monophosphate phosphohydrolase (MNXR3877_i), EC 3.1.3.1, 3.1.3.2, 3.1.3.5
   H2O + CMP <=> cytidine + phosphate  (intracellular)
   Genes: NATL1_16901

19. dUTP:uridine 5'-phosphotransferase (MNXR59355_i), EC 2.7.1.48
   2 H(+) + dUDP + UMP(2-) <=> uridine + dUTP(3-)  (intracellular)
   Genes: NATL1_10701

20. dCTP aminohydrolase (MNXR1475_i), EC 3.5.4.13, 3.5.4.14
   H(+) + H2O + dCTP(3-) <=> NH4(+) + dUTP(3-)  (intracellular)
   Genes: NATL1_03221

21. ATP:dUDP phosphotransferase (MNXR55763_i), EC 2.7.4.6
   H(+) + ATP + dUDP <=> dUTP(3-) + ADP  (intracellular)
   Genes: NATL1_00601

22. dUTP nucleotidohydrolase (MNXR1816_i), EC 3.6.1.19, 3.6.1.23
   H2O + dUTP(3-) <=> H(+) + diphosphate(3-) + dUMP  (intracellular)
   Genes: NATL1_03591 or NATL1_21571

23. 5,10-methylenetetrahydrofolate,NADPH:dUMP C-methyltransferase (MNXR16754_i), EC 2.1.1.148
   H(+) + (6R)-5,10-methylenetetrahydrofolate + dUMP + NADPH <=> dTMP + NADP(+) + (6S)-5,6,7,8-tetrahydrofolate  (intracellular)
   Genes: NATL1_03211

24. ATP:dTMP phosphotransferase (MNXR55303_i), EC 2.7.4.12, 2.7.4.9
   dTDP + ADP <=> dTMP + ATP  (intracellular)
   Genes: NATL1_02021

25. Thymidylate 5'-phosphohydrolase (MNXR3878_i), EC 3.1.3.35, 3.1.3.5
   H2O + dTMP <=> thymidine + phosphate  (intracellular)
   Genes: NATL1_16901

26. NADPH:oxidized-thioredoxin oxidoreductase (MNXR5117_i), EC 1.6.4.5, 1.8.1.9
   H(+) + thioredoxin disulfide + NADPH <=> thioredoxin + NADP(+)  (intracellular)
   Genes: NATL1_02881 or NATL1_15981

27. 2'-Deoxyuridine 5'-diphosphate:oxidized-thioredoxin 2'-oxidoreductase (MNXR55892_i), EC 1.17.4.1
   thioredoxin + UDP <=> thioredoxin disulfide + H2O + dUDP  (intracellular)
   Genes: NATL1_07181

28. ATP:dUMP phosphotransferase (MNXR56041_i), EC 2.7.4.14, 2.7.4.22, 2.7.4.25, 2.7.4.4, 2.7.4.9, 2.7.4.-
   dUDP + ADP <=> dUMP + ATP  (intracellular)
   Genes: NATL1_02021

29. 2'-Deoxycytidine diphosphate:oxidized-thioredoxin 2'-oxidoreductase (MNXR55890_i), EC 1.17.4.1
   thioredoxin + CDP <=> thioredoxin disulfide + H2O + dCDP  (intracellular)
   Genes: NATL1_07181

30. dCTP:uridine 5'-phosphotransferase (MNXR59354_i), EC 2.7.1.48
   2 H(+) + dCDP + UMP(2-) <=> uridine + dCTP(3-)  (intracellular)
   Genes: NATL1_10701

31. ATP:dCDP phosphotransferase (MNXR55764_i), EC 2.7.4.6
   H(+) + ATP + dCDP <=> dCTP(3-) + ADP  (intracellular)
   Genes: NATL1_00601

32. Deoxycytidine triphosphate:DNA deoxynucleotidyltransferase (DNA-directed) (MNXR14584_i), EC 2.7.7.7
   diphosphate(3-) + DNA <=> dCTP(3-) + DNA  (intracellular)
   Genes: NATL1_00001 or NATL1_02011 or NATL1_06801 or NATL1_09341 or NATL1_15881 or NATL1_21151 or NATL1_21271

33. deoxythymidine triphosphate:DNA deoxynucleotidyltransferase (DNA-directed) (MNXR14585_i), EC 2.7.7.7
   diphosphate(3-) + DNA <=> dTTP(3-) + DNA  (intracellular)
   Genes: NATL1_00001 or NATL1_02011 or NATL1_06801 or NATL1_09341 or NATL1_15881 or NATL1_21151 or NATL1_21271

34. dTTP:uridine 5'-phosphotransferase (MNXR59320_i), EC 2.7.1.48
   2 H(+) + dTDP + UMP(2-) <=> uridine + dTTP(3-)  (intracellular)
   Genes: NATL1_10701

35. ATP:dTDP phosphotransferase (MNXR55761_i), EC 2.7.4.6
   H(+) + dTDP + ATP <=> dTTP(3-) + ADP  (intracellular)
   Genes: NATL1_00601

36. dATP:uridine 5'-phosphotransferase (MNXR59266_i), EC 2.7.1.48
   H(+) + dADP + UMP(2-) <=> dATP + uridine  (intracellular)
   Genes: NATL1_10701

37. dGTP:uridine 5'-phosphotransferase (MNXR59295_i), EC 2.7.1.48
   2 H(+) + dGDP + UMP(2-) <=> uridine + dGTP(3-)  (intracellular)
   Genes: NATL1_10701

38. Uridine 5'-monophosphate phosphohydrolase (MNXR3875_i), EC 3.1.3.1, 3.1.3.2, 3.1.3.25, 3.1.3.31, 3.1.3.5, 3.1.4.16
   H2O + UMP(2-) <=> uridine + phosphate  (intracellular)
   Genes: NATL1_16901

39. ATP:dCMP phosphotransferase (MNXR55188_i), EC 2.7.4.14, 2.7.4.25, 2.7.4.-
   dCDP + ADP <=> dCMP(2-) + ATP  (intracellular)
   Genes: NATL1_20401

40. 2'-Deoxycytidine 5'-monophosphate phosphohydrolase (MNXR3876_i), EC 3.1.3.-, 3.1.3.5
   H2O + dCMP(2-) <=> 2'-deoxycytidine + phosphate  (intracellular)
   Genes: NATL1_16901

41. dCDP nucleotidohydrolase (MNXR55753_i), EC 3.6.1.12, 3.6.1.15, 3.6.1.19, 3.6.1.6, 3.6.1.9
   H2O + dCDP <=> H(+) + dCMP(2-) + phosphate  (intracellular)
   Genes: NATL1_20401

42. UTP:RNA uridylyltransferase (MNXR59158_i), EC 2.7.7.48, 2.7.7.52, 2.7.7.6
   diphosphate(3-) + A 3'-phosphopolynucleotide <=> UTP (3-) + A 3'-phosphopolynucleotide  (intracellular)
   Genes: NATL1_18311 or NATL1_18841 or NATL1_18851 or NATL1_18861 or NATL1_19811

43. polyribonucleotide:phosphate uridylyltransferase (MNXR59153_i), EC 2.7.7.8
   UDP + A 3'-phosphopolynucleotide <=> A 3'-phosphopolynucleotide + phosphate  (intracellular)
   Genes: NATL1_16651

44. CTP:RNA cytidylyltransferase (DNA-directed) (MNXR59157_i), EC 2.7.7.48, 2.7.7.6
   A 3'-phosphopolynucleotide + CTP(3-) <=> diphosphate(3-) + A 3'-phosphopolynucleotide  (intracellular)
   Genes: NATL1_18311 or NATL1_18841 or NATL1_18851 or NATL1_18861 or NATL1_19811

45. polyribonucleotide:phosphate cytidylyltransferase (MNXR59155_i), EC 2.7.7.8
   CDP + A 3'-phosphopolynucleotide <=> A 3'-phosphopolynucleotide + phosphate  (intracellular)
   Genes: NATL1_16651

46. Uridine triphosphate pyrophosphohydrolase (MNXR3903_i), EC 3.1.3.31, 3.1.4.1, 3.6.1.19, 3.6.1.23, 3.6.1.8, 3.6.1.9
   H(+) + diphosphate(3-) + UMP(2-) <=> UTP (3-) + H2O  (intracellular)
   Genes: NATL1_03591 or NATL1_21571

47. ATP:UDP phosphotransferase (MNXR55759_i), EC 2.7.4.6
   H(+) + UDP + ATP <=> UTP (3-) + ADP  (intracellular)
   Genes: NATL1_00601

48. CTP aminohydrolase (MNXR1476_i), EC 3.5.4.13
   H(+) + H2O + CTP(3-) <=> UTP (3-) + NH4(+)  (intracellular)
   Genes: NATL1_03221

49. UTP:ammonia ligase (ADP-forming) (MNXR1317_i), EC 6.3.4.2
   2 H(+) + CTP(3-) + ADP + phosphate <=> UTP (3-) + NH4(+) + ATP  (intracellular)
   Genes: NATL1_21631

50. Cytosine aminohydrolase (MNXR1306_i), EC 3.5.4.1
   H(+) + H2O + cytosine <=> NH4(+) + uracil  (intracellular)
   Genes: NATL1_07751 or NATL1_17241

51. 5-Methylcytosine aminohydrolase (MNXR9867_i), EC 3.5.4.1
   H(+) + H2O + 5-methylcytosine <=> NH4(+) + thymine  (intracellular)
   Genes: NATL1_07751 or NATL1_17241

52. UTP:L-glutamine amido-ligase (ADP-forming) (MNXR32700_i), EC 6.3.4.2
   2 H(+) + CTP(3-) + ADP + L-glutamate + phosphate <=> UTP (3-) + H2O + ATP + L-glutamine zwitterion  (intracellular)
   Genes: NATL1_21631

53. hydrogen-carbonate:L-glutamine amido-ligase (ADP-forming, carbamate-phosphorylating) (MNXR33037_i), EC 6.3.5.5
   H2O + 2 ATP + L-glutamine zwitterion + bicarbonate <=> 2 H(+) + carbamoyl phosphate(2-) + 2 ADP + L-glutamate + phosphate  (intracellular)
   Genes: NATL1_08931 or NATL1_09281

54. carbamoyl-phosphate:L-aspartate carbamoyltransferase (MNXR856_i), EC 2.1.3.2
   H(+) + N-carbamoyl-L-aspartate(2-) + phosphate <=> carbamoyl phosphate(2-) + L-aspartate(1-)  (intracellular)
   Genes: NATL1_03121

55. (S)-dihydroorotate:fumarate oxidoreductase (MNXR9364_i), EC 1.3.98.1
   orotate + succinate(2-) <=> (S)-dihydroorotate + fumarate(2-)  (intracellular)
   Genes: NATL1_02751

56. (S)-dihydroorotate amidohydrolase (MNXR1576_i), EC 3.5.2.3
   H2O + (S)-dihydroorotate <=> H(+) + N-carbamoyl-L-aspartate(2-)  (intracellular)
   Genes: NATL1_06241

57. (S)-dihydroorotate:quinone oxidoreductase (MNXR59294_i), EC 1.3.5.2
   orotate + a quinol <=> a quinone + (S)-dihydroorotate  (intracellular)
   Genes: NATL1_02751

58. (S)-dihydroorotate:NAD+ oxidoreductase (MNXR5700_i), EC 1.3.1.14, 1.3.3.2, 1.3.99.11
   H(+) + NADH(2-) + orotate <=> (S)-dihydroorotate + NAD(+)  (intracellular)
   Genes: NATL1_02751

59. ATP:CDP phosphotransferase (MNXR55760_i), EC 2.7.4.3, 2.7.4.6
   H(+) + CDP + ATP <=> CTP(3-) + ADP  (intracellular)
   Genes: NATL1_00601

60. ATP:CMP phosphotransferase (MNXR55182_i), EC 2.7.4.14, 2.7.4.25, 2.7.4.3
   CDP + ADP <=> ATP + CMP  (intracellular)
   Genes: NATL1_20401